sucrose biosynthesis III in Phenylobacterium zucineum
Subsystem of Phenylobacterium-zucineum (paromita98/RECONSTRUCTION-OF-GENOME-SCALE-METABOLIC-MODEL), a genome-scale metabolic model of Phenylobacterium zucineum. It holds 4 reactions and 1 gene.

reaction | equation | compartment | EC | gene rule | PMID
D-glucose-6-phosphate aldose-ketose-isomerase | D-glucose-6-phosphate ⇌ D-fructose-6-phosphate | cytosol | 5.3.1.9 | NC_011144_1_327103_328590 | -
beta-D-Glucose 6-phosphate ketol-isomerase | beta-D-Glucose 6-phosphate ⇌ D-fructose-6-phosphate | cytosol | 5.3.1.9 | NC_011144_1_327103_328590 | -
alpha-D-Glucose 6-phosphate ketol-isomerase | D-glucose-6-phosphate ⇌ beta-D-Glucose 6-phosphate | cytosol | 5.3.1.9 | NC_011144_1_327103_328590 | -
alpha-D-Glucose 6-phosphate ketol-isomerase | 6-O-phosphonato-alpha-D-glucopyranose ⇌ 6-O-phosphonato-beta-D-fructofuranose | cytosol | 5.3.1.9 | NC_011144_1_327103_328590 | -